Lactobacillus rhamnosus strain 4B15 (Tjmoutinho/Lactobacillus): Reactions with no subsystem (part 2 of 2)
Organism: Lacticaseibacillus rhamnosus
300 reactions and 228 genes.

- H2O + Maltoheptaose <=> D-Glucose + Maltohexaose in the cytosol. Maltodextrin glucosidase (maltoheptaose), encoded by 47715_._288_._peg_._1737.
- H2O + alpha-Methyl-D-glucoside <=> D-Glucose + Methanol in the cytosol. beta-glucosidase (methyl-alpha-D-glucoside) (EC 3.2.1.21), encoded by 47715_._288_._peg_._732.
- H2O + beta-Methylglucoside <=> D-Glucose + Methanol in the cytosol. beta-glucosidase (EC 3.2.1.21), encoded by 47715_._288_._peg_._732.
- H2O + GA1 <=> Galactose + GA2 in the cytosol. Gal-beta1->3GalNAc-beta1->4Gal-beta1->4Glc-beta1->1'Cer galactohydrolase (EC 3.2.1.23), encoded by 47715_._288_._peg_._1112.
- H2O + GM2 <=> Neu5Ac + GA2 in the cytosol. rxn06752 (EC 3.2.1.18), encoded by 47715_._288_._peg_._732.
- Neu5Ac + LacCer <=> H2O + GM3 in the cytosol. rxn06394 (EC 3.2.1.18), encoded by 47715_._288_._peg_._732.
- H2O + GT1b <=> Neu5Ac + GD1b in the cytosol. rxn03467 (EC 3.2.1.18), encoded by 47715_._288_._peg_._732.
- Neu5Ac + GM1 <=> H2O + GD1a in the cytosol. rxn06760 (EC 3.2.1.18), encoded by 47715_._288_._peg_._732.
- CMP-N-acetylneuraminate + GD1a <=> CMP + H+ + GT1b in the cytosol. rxn03185 (EC 2.4.99.8), encoded by 47715_._288_._peg_._2797.
- CMP-N-acetylneuraminate + GM1 <=> CMP + H+ + GD1b in the cytosol. rxn06759 (EC 2.4.99.8), encoded by 47715_._288_._peg_._2797.
- ATP + Nucleoside phosphate <=> ADP + NDP in the cytosol. ATP:nucleoside-phosphate phosphotransferase (EC 2.7.4.4), encoded by 47715_._288_._peg_._2803.
- 24 ATP + 24 D-Alanine + Myristoyllipoteichoic acid (n=24), linked, unsubstituted => 24 PPi + 24 AMP + 50 H+ + Myristoyllipoteichoic acid (n=24), linked, D-alanine substituted in the cytosol. myristoyl-lipoteichoic acid synthesis (n=24), unlinked, D-alanine substituted, encoded by 47715_._288_._peg_._631.
- ATP + 1,2-Diacyl-sn-glycerol ditetradec-7-enoyl <=> ADP + 1,2-ditetradec-7-enoyl-sn-glycerol 3-phosphate in the cytosol. diacylglycerol kinase (n-C14:1) (EC 2.7.1.107), encoded by 47715_._288_._peg_._2930.
- CTP + 1,2-ditetradec-7-enoyl-sn-glycerol 3-phosphate <=> PPi + H+ + CDP-1,2-ditetradec-7-enoylglycerol in the cytosol. CDP-diacylglycerol synthetase (n-C14:1) (EC 2.7.7.41), encoded by 47715_._288_._peg_._2859.
- H2S2O3 + O-Acetyl-L-serine + trdrd => Acetate + H+ + Sulfite + L-Cysteine + trdox in the cytosol. O3-acetyl-L-serine:thiosulfate 2-amino-2-carboxyethyltransferase (reducing, L-cysteine-forming) (EC 2.5.1.47, 2.5.1.49), encoded by 47715_._288_._peg_._857.
- Citrate <=> Acetate + Oxaloacetate in the cytosol. citrate oxaloacetate-lyase (forming acetate from the pro-S carboxymethyl group of citrate) (EC 4.1.3.6), encoded by 47715_._288_._peg_._2554 or 47715_._288_._peg_._2555 or 47715_._288_._peg_._2553.
- NADH + H+ + Menaquinone 8 => NAD + Menaquinol 8 in the cytosol. NADH dehydrogenase (menaquinone-8 & 0 protons) (EC 1.6.5.3), encoded by 47715_._288_._peg_._1892.
- NADH + H+ + 2-Demethylmenaquinone 8 => NAD + 2-Demethylmenaquinol 8 in the cytosol. quinone reductase (EC 1.6.5.2, 1.6.5.3), encoded by 47715_._288_._peg_._1892.
- NAD + (R)-Mandelate <=> NADH + H+ + Benzoylformate in the cytosol. rxn02687 (EC 1.1.1.379, 1.2.1.-), encoded by 47715_._288_._peg_._1335.
- Malonyl-acyl-carrierprotein- + 4-methyl-pentanoyl-ACP => CO2 + ACP + 6-methyl-3-oxo-heptanoyl-ACP in the cytosol. 4-methyl-pentanoyl-ACP:malonyl-[acyl-carrier-protein] C-acyltransferase (decarboxylating) (EC 2.3.1.0), encoded by 47715_._288_._peg_._2329 and 47715_._288_._peg_._2334.
- ATP + Volemulose <=> ADP + Sedoheptulose 1-phosphate in the cytosol. ATP:sedoheptulose 1-phosphotransferase (EC 2.7.1.3), encoded by 47715_._288_._peg_._2490.
- NADH + 2 H+ + Riboflavin <=> NAD + Reduced riboflavin in the cytosol. reduced-riboflavin:NAD+ oxidoreductase (EC 1.5.1.30, 1.5.1.41), encoded by 47715_._288_._peg_._2794.
- H+ + ALCTT => CO2 + ACTN in the cytosol. 2-Acetolactate carboxy-lyase (EC 4.1.1.5), encoded by 47715_._288_._peg_._2575.
- NAD + TTP <=> NADP + H+ + dTDP in the cytosol. NAD kinase (dTTP) (EC 2.7.1.23), encoded by 47715_._288_._peg_._559.
- H2O + gly-pro-L => Glycine + L-Proline in the cytosol. methionyl aminopeptidase, encoded by (47715_._288_._peg_._352 or 47715_._288_._peg_._353) or (47715_._288_._peg_._1094 or 47715_._288_._peg_._2790).
- ATP + CoA + fa4 => PPi + AMP + fa4coa in the cytosol. FACOAL150(anteiso) (EC 6.2.1.3), encoded by 47715_._288_._peg_._2001.
- L-Lactate + Ubiquinone-8 => Pyruvate + Ubiquinol-8 in the cytosol. lactate oxidation (EC 1.1.2.3), encoded by 47715_._288_._peg_._1846 or 47715_._288_._peg_._1918 or 47715_._288_._peg_._58 or 47715_._288_._peg_._817.
- TPP + ALCTT <=> Pyruvate + 2-Hydroxyethyl-ThPP in the cytosol. 2-Acetolactate pyruvate-lyase (carboxylating) (EC 2.2.1.6), encoded by 47715_._288_._peg_._2574.
- Malonyl-acyl-carrierprotein- + 6-methyl-heptanoyl-ACP => CO2 + ACP + 8-methyl-3-oxo-nonanoyl-ACP in the cytosol. 6-methyl-heptanoyl-ACP:malonyl-[acyl-carrier-protein] C-acyltransferase (decarboxylating) (EC 2.3.1.0), encoded by 47715_._288_._peg_._2329 and 47715_._288_._peg_._2334.
- Citramalyl-CoA <=> H2O + Itaconyl-CoA in the cytosol. Citramalyl-CoA hydro-lyase (EC 4.2.1.56), encoded by 47715_._288_._peg_._1769.
- ATP + 1,2-Diisopentadecanoyl-sn-glycerol <=> ADP + 1,2-diisopentadecanoyl-sn-glycerol 3-phosphate in the cytosol. isopentadecanoyl-Diacylglycerol kinase (EC 2.7.1.107), encoded by 47715_._288_._peg_._2930.
- CTP + 1,2-diisopentadecanoyl-sn-glycerol 3-phosphate <=> PPi + H+ + CDP-1,2-diisopentadecanoylglycerol in the cytosol. isopentadecanoyl-phosphatidate cytidylyltransferase (EC 2.7.7.41), encoded by 47715_._288_._peg_._2859.
- H2O + H+ + Biuret <=> CO2 + NH3 + Urea in the cytosol. Biuret amidohydrolase (EC 3.5.1.84), encoded by 47715_._288_._peg_._67.
- D-Ribose <=> D-Ribulose in the cytosol. D-ribose aldose-ketose-isomerase (EC 5.3.1.20), encoded by 47715_._288_._peg_._1357.
- ATP + 1,2-Diacyl-sn-glycerol dioctadec-11-enoyl <=> ADP + 1,2-dioctadec-11-enoyl-sn-glycerol 3-phosphate in the cytosol. diacylglycerol kinase (n-C18:1) (EC 2.7.1.107), encoded by 47715_._288_._peg_._2930.
- CTP + 1,2-dioctadec-11-enoyl-sn-glycerol 3-phosphate <=> PPi + H+ + CDP-1,2-dioctadec-11-enoylglycerol in the cytosol. CDP-diacylglycerol synthetase (n-C18:1) (EC 2.7.7.41), encoded by 47715_._288_._peg_._2859.
- ATP + 1,2-Diacyl-sn-glycerol dihexadecanoyl <=> ADP + 1,2-dihexadecanoyl-sn-glycerol 3-phosphate in the cytosol. diacylglycerol kinase (n-C16:0) (EC 2.7.1.107), encoded by 47715_._288_._peg_._2930.
- CTP + 1,2-dihexadecanoyl-sn-glycerol 3-phosphate <=> PPi + H+ + CDP-1,2-dihexadecanoylglycerol in the cytosol. CDP-diacylglycerol synthetase (n-C16:0) (EC 2.7.7.41), encoded by 47715_._288_._peg_._2859.
- 24 ATP + 24 D-Alanine + Isopentadecanoyllipoteichoic acid (n=24), linked, unsubstituted => 24 PPi + 24 AMP + 48 H+ + Isopentadecanoyllipoteichoic acid (n=24), linked, D-alanine substituted in the cytosol. isopentadecanoyl-lipoteichoic acid synthesis (n=24), unlinked, D-alanine substituted, encoded by 47715_._288_._peg_._631.
- ATP + NH3 + Undecaprenyl-diphospho-N-acetylmuramoyl-(N-acetylglucosamine)-L-alanyl-D-glutamyl-L-lysyl-D-alanyl-D-alanine => ADP + Phosphate + H+ + Undecaprenyl-diphospho-N-acetylmuramoyl-(N-acetylglucosamine)-L-alanyl-D-glutaminyl-L-lysyl-D-alanyl-D-alanine in the cytosol. Undecaprenyl-diphospho-N-acetylmuramoyl-(N-acetylglucosamine)- (EC 6.3.1.2), encoded by 47715_._288_._peg_._2780.
- H+ + dATP + GMP <=> GDP + dADP in the cytosol. guanylate kinase (GMP:dATP), encoded by 47715_._288_._peg_._2803.
- NAD + 5beta-Cholestane-3alpha,7alpha,26-triol <=> NADH + H+ + 3alpha,7alpha-Dihydroxy-5beta-cholestan-26-al in the cytosol. rxn03282 (EC 1.1.1.1), encoded by 47715_._288_._peg_._1740 or 47715_._288_._peg_._654.
- H2O + Brachiose => 2 D-Glucose in the cytosol. Isomaltose 6-alpha-D-glucanohydrolase (EC 3.2.1.10), encoded by 47715_._288_._peg_._1737.
- => RNA transcription in the cytosol. RNA transcription, encoded by 47715_._288_._peg_._1474 and 47715_._288_._peg_._1618 and 47715_._288_._peg_._1619 and 47715_._288_._peg_._1936 and 47715_._288_._peg_._1937 and 47715_._288_._peg_._1974 and 47715_._288_._peg_._2826 and 47715_._288_._peg_._2864 and 47715_._288_._peg_._2980.
- H2O + N-Methylhexanamide <=> Methanamine + Hexanoate in the cytosol. N-Methylhexanamide amidohydrolase (EC 3.5.1.39), encoded by 47715_._288_._peg_._534.
- ATP + Protein tyrosine <=> ADP + Protein tyrosine phosphate in the cytosol. ATP:[protein]-L-tyrosine O-phosphotransferase (receptor-type) (EC 2.7.10.1, 2.7.10.2, 2.7.12.1), encoded by 47715_._288_._peg_._3064.
- alpha-D-Hexose 1-phosphate <=> alpha-D-Hexose 6-phosphate in the cytosol. alpha-D-Hexose 1-phosphate 1,6-phosphomutase (EC 5.4.2.2), encoded by 47715_._288_._peg_._471.
- 24 ATP + 24 D-Alanine + Isotetradecanoyllipoteichoic acid (n=24), linked, unsubstituted => 24 PPi + 24 AMP + 48 H+ + Isotetradecanoyllipoteichoic acid (n=24), linked, D-alanine substituted in the cytosol. isotetradecanoyl-lipoteichoic acid synthesis (n=24), unlinked, D-alanine substituted, encoded by 47715_._288_._peg_._631.
- H2O + Ala-Leu => L-Alanine + L-Leucine in the cytosol. aminopeptidase (EC 3.4.13.18), encoded by (47715_._288_._peg_._352 or 47715_._288_._peg_._353) or (47715_._288_._peg_._1094 or 47715_._288_._peg_._2790).
- NAD + Secondary alcohol <=> NADH + H+ + Ketone in the cytosol. Secondary_alcohol:NAD+ oxidoreductase (EC 1.1.1.1), encoded by 47715_._288_._peg_._1740 or 47715_._288_._peg_._654.
- 24 UDP-glucose + Myristoyllipoteichoic acid (n=24), linked, unsubstituted <=> 24 UDP + Myristoyllipoteichoic acid (n=24), linked, glucose substituted in the cytosol. myristoyl-lipoteichoic acid synthesis (n=24), linked, glucose substituted (EC 2.4.1.52), encoded by 47715_._288_._peg_._1097 or 47715_._288_._peg_._1098 or 47715_._288_._peg_._2166 or 47715_._288_._peg_._2167 or 47715_._288_._peg_._2894 or 47715_._288_._peg_._2895.
- ATP + CoA + fa12 => PPi + AMP + fa12coa in the cytosol. FACOAL170(anteiso) (EC 6.2.1.3), encoded by 47715_._288_._peg_._2001.
- => Protein biosynthesis in the cytosol. Protein biosynthesis, encoded by (47715_._288_._peg_._13 or 47715_._288_._peg_._3127) and (47715_._288_._peg_._1961 or 47715_._288_._peg_._2019 or 47715_._288_._peg_._551) and (47715_._288_._peg_._2150 or 47715_._288_._peg_._2566) and 47715_._288_._peg_._123 and 47715_._288_._peg_._132 and 47715_._288_._peg_._1327 and 47715_._288_._peg_._1453 and 47715_._288_._peg_._1455 and 47715_._288_._peg_._1472 and 47715_._288_._peg_._1828 and 47715_._288_._peg_._1853 and 47715_._288_._peg_._1896 and 47715_._288_._peg_._1926 and 47715_._288_._peg_._1933 and 47715_._288_._peg_._1940 and 47715_._288_._peg_._1941 and 47715_._288_._peg_._1947 and 47715_._288_._peg_._1948 and 47715_._288_._peg_._1949 and 47715_._288_._peg_._1950 and 47715_._288_._peg_._1951 and 47715_._288_._peg_._1952 and 47715_._288_._peg_._1953 and 47715_._288_._peg_._1954 and 47715_._288_._peg_._1955 and 47715_._288_._peg_._1956 and 47715_._288_._peg_._1957 and 47715_._288_._peg_._1958 and 47715_._288_._peg_._1959 and 47715_._288_._peg_._1960 and 47715_._288_._peg_._1962 and 47715_._288_._peg_._1963 and 47715_._288_._peg_._1964 and 47715_._288_._peg_._1965 and 47715_._288_._peg_._1966 and 47715_._288_._peg_._1967 and 47715_._288_._peg_._1971 and 47715_._288_._peg_._1972 and 47715_._288_._peg_._1973 and 47715_._288_._peg_._1975 and 47715_._288_._peg_._1988 and 47715_._288_._peg_._1989 and 47715_._288_._peg_._2116 and 47715_._288_._peg_._2123 and 47715_._288_._peg_._2163 and 47715_._288_._peg_._2174 and 47715_._288_._peg_._2437 and 47715_._288_._peg_._2582 and 47715_._288_._peg_._2686 and 47715_._288_._peg_._2723 and 47715_._288_._peg_._2731 and 47715_._288_._peg_._2732 and 47715_._288_._peg_._2760 and 47715_._288_._peg_._2761 and 47715_._288_._peg_._2787 and 47715_._288_._peg_._2789 and 47715_._288_._peg_._2807 and 47715_._288_._peg_._2814 and 47715_._288_._peg_._2834 and 47715_._288_._peg_._2838 and 47715_._288_._peg_._2850 and 47715_._288_._peg_._2920 and 47715_._288_._peg_._2921 and 47715_._288_._peg_._2926 and 47715_._288_._peg_._2977 and 47715_._288_._peg_._2978 and 47715_._288_._peg_._3001 and 47715_._288_._peg_._392 and 47715_._288_._peg_._393 and 47715_._288_._peg_._394 and 47715_._288_._peg_._43 and 47715_._288_._peg_._44 and 47715_._288_._peg_._578 and 47715_._288_._peg_._644 and 47715_._288_._peg_._93.
- Malonyl-acyl-carrierprotein- + 12-methyl-tridecanoyl-ACP => CO2 + ACP + 14-methyl-3-oxo-pentadecanoyl-ACP in the cytosol. 12-methyl-tridecanoyl-ACP:malonyl-[acyl-carrier-protein] C-acyltransferase (decarboxylating) (EC 2.3.1.0), encoded by 47715_._288_._peg_._2329 and 47715_._288_._peg_._2334.
- ATP + 1,2-Diisohexadecanoyl-sn-glycerol <=> ADP + 1,2-diisohexadecanoyl-sn-glycerol 3-phosphate in the cytosol. isohexadecanoyl-Diacylglycerol kinase (EC 2.7.1.107), encoded by 47715_._288_._peg_._2930.
- CTP + 1,2-diisohexadecanoyl-sn-glycerol 3-phosphate <=> PPi + H+ + CDP-1,2-diisohexadecanoylglycerol in the cytosol. isohexadecanoyl-phosphatidate cytidylyltransferase (EC 2.7.7.41), encoded by 47715_._288_._peg_._2859.
- 24 ATP + 24 D-Alanine + Palmitoyllipoteichoic acid (n=24), linked, unsubstituted => 24 PPi + 24 AMP + 48 H+ + Palmitoyllipoteichoic acid (n=24), linked, D-alanine substituted in the cytosol. palmitoyl-lipoteichoic acid synthesis (n=24), unlinked, D-alanine substituted, encoded by 47715_._288_._peg_._631.
- 24 ATP + 24 D-Alanine + Isohexadecanoyllipoteichoic acid (n=24), linked, unsubstituted => 24 PPi + 24 AMP + 48 H+ + Isohexadecanoyllipoteichoic acid (n=24), linked, D-alanine substituted in the cytosol. isohexadecanoyl-lipoteichoic acid synthesis (n=24), unlinked, D-alanine substituted, encoded by 47715_._288_._peg_._631.
- H2O + H+ + Sepiapterin <=> NH3 + Xanthopterin-B2 in the cytosol. Sepiapterin aminohydrolase (EC 3.5.4.24), encoded by 47715_._288_._peg_._1387.
- ATP + CoA + hexadecenoate => PPi + AMP + Hexadecenoyl-CoA in the cytosol. fatty-acid--CoA ligase (hexadecenoate), peroxisomal, encoded by 47715_._288_._peg_._2001.
- 5 H2O + Dextrin => 6 D-Glucose in the cytosol. Maltodextrin glucosidase (dextrin), encoded by 47715_._288_._peg_._1737.
- 24 UDP-glucose + Anteisopentadecanoyllipoteichoic acid (n=24), linked, unsubstituted <=> 24 UDP + Anteisopentadecanoyllipoteichoic acid (n=24), linked, glucose substituted in the cytosol. anteisopentadecanoyl-lipoteichoic acid synthesis (n=24), linked, glucose substituted (EC 2.4.1.52), encoded by 47715_._288_._peg_._1097 or 47715_._288_._peg_._1098 or 47715_._288_._peg_._2166 or 47715_._288_._peg_._2167 or 47715_._288_._peg_._2894 or 47715_._288_._peg_._2895.
- UDP-glucosamine <=> UDP-galactosamine in the cytosol. UDPglucosamine 4-epimerase (EC 5.1.3.16), encoded by 47715_._288_._peg_._2451 or 47715_._288_._peg_._766.
- H2O + Arbutin-6P <=> D-glucose-6-phosphate + Quinol in the cytosol. Arbutin 6-phosphate glucohydrolase (EC 3.2.1.86), encoded by 47715_._288_._peg_._1281 or 47715_._288_._peg_._1363 or 47715_._288_._peg_._1760 or 47715_._288_._peg_._2257 or 47715_._288_._peg_._2258 or 47715_._288_._peg_._343.
- H2O + Salicin-6P => D-glucose-6-phosphate + Saligenin in the cytosol. 6-phospho-beta-glucosidase, encoded by 47715_._288_._peg_._1281 or 47715_._288_._peg_._1363 or 47715_._288_._peg_._1760 or 47715_._288_._peg_._2257 or 47715_._288_._peg_._2258 or 47715_._288_._peg_._343.
- ATP + Phycite <=> ADP + D-Erythritol 4-phosphate in the cytosol. ATP:erythritol 4-phosphotransferase (EC 2.7.1.27), encoded by 47715_._288_._peg_._1784 or 47715_._288_._peg_._777.
- hexadecanoyl-acp + Malonyl-acyl-carrierprotein- => CO2 + ACP + 3-Oxooctodecanoyl-ACP in the cytosol. 3-Oxooctodecanoyl-ACP:malonyl-[acyl-carrier-protein] C-acyltransferase (decarboxylating) (EC 2.3.1.0), encoded by 47715_._288_._peg_._2329 and 47715_._288_._peg_._2334.
- H2O + 5-Hydroxyisourate => CO2 + H+ + (R)-Allantoin in the cytosol. rxn04132, no gene assigned.
- L-Lactate + Menaquinone 8 => Pyruvate + Menaquinol 8 in the cytosol. L-Lactate dehydrogenase (menaquinone) (EC 1.1.2.3), encoded by 47715_._288_._peg_._1846 or 47715_._288_._peg_._1918 or 47715_._288_._peg_._58 or 47715_._288_._peg_._817.
- ATP + Viomycin <=> ADP + H+ + O-Phosphoviomycin in the cytosol. ATP:viomycin O-phosphotransferase (EC 2.7.1.103), encoded by 47715_._288_._peg_._2930.
- ATP + 1,2-Dianteisopentadecanoyl-sn-glycerol <=> ADP + 1,2-dianteisopentadecanoyl-sn-glycerol 3-phosphate in the cytosol. anteisopentadecanoyl-Diacylglycerol kinase (EC 2.7.1.107), encoded by 47715_._288_._peg_._2930.
- CTP + 1,2-dianteisopentadecanoyl-sn-glycerol 3-phosphate <=> PPi + H+ + CDP-1,2-dianteisopentadecanoylglycerol in the cytosol. anteisopentadecanoyl-phosphatidate cytidylyltransferase (EC 2.7.7.41), encoded by 47715_._288_._peg_._2859.
- 24 ATP + 24 D-Alanine + Anteisopentadecanoyllipoteichoic acid (n=24), linked, unsubstituted => 24 PPi + 24 AMP + 47 H+ + Anteisopentadecanoyllipoteichoic acid (n=24), linked, D-alanine substituted in the cytosol. anteisopentadecanoyl-lipoteichoic acid synthesis (n=24), unlinked, D-alanine substituted, encoded by 47715_._288_._peg_._631.
- ATP + Protein histidine <=> ADP + H+ + Protein N-pros-phosphohistidine in the cytosol. ATP:protein-L-histidine N(pi)-phosphotransferase (EC 2.7.13.1), encoded by 47715_._288_._peg_._1252 or 47715_._288_._peg_._2266.
- ATP + CoA + fa1 => PPi + AMP + fa1coa in the cytosol. FACOAL140(ISO) (EC 6.2.1.3), encoded by 47715_._288_._peg_._2001.
- 24 UDP-glucose + Isotetradecanoyllipoteichoic acid (n=24), linked, unsubstituted <=> 24 UDP + Isotetradecanoyllipoteichoic acid (n=24), linked, glucose substituted in the cytosol. isotetradecanoyl-lipoteichoic acid synthesis (n=24), linked, glucose substituted (EC 2.4.1.52), encoded by 47715_._288_._peg_._1097 or 47715_._288_._peg_._1098 or 47715_._288_._peg_._2166 or 47715_._288_._peg_._2167 or 47715_._288_._peg_._2894 or 47715_._288_._peg_._2895.
- CMP-N-acetylneuraminate + GM2 <=> CMP + H+ + GD2 in the cytosol. rxn06750 (EC 2.4.99.8), encoded by 47715_._288_._peg_._2797.
- Isopentenyldiphosphate + pendp => PPi + H+ + all-trans-Hexaprenyl diphosphate in the cytosol. PPTT (EC 2.5.1.-, 2.5.1.33), encoded by (47715_._288_._peg_._2139 or 47715_._288_._peg_._2267) or 47715_._288_._peg_._2140.
- Isopentenyldiphosphate + all-trans-Hexaprenyl diphosphate => PPi + H+ + all-trans-Heptaprenyl diphosphate in the cytosol. trans-hexaprenyltranstransferase (EC 2.5.1.-, 2.5.1.30), encoded by (47715_._288_._peg_._2139 or 47715_._288_._peg_._2267) and 47715_._288_._peg_._2140.
- Isopentenyldiphosphate + all-trans-Heptaprenyl diphosphate => PPi + H+ + Farnesylfarnesylgeraniol in the cytosol. rxn12008 (EC 2.5.1.-), no gene assigned.
- Protein serine <=> [Protein]-D-serine in the cytosol. [Protein]-L-serine epimerase (EC 5.1.1.16), encoded by 47715_._288_._peg_._629.
- ATP + CoA + fa11 => PPi + AMP + fa11coa in the cytosol. FACOAL170(ISO) (EC 6.2.1.3), encoded by 47715_._288_._peg_._2001.
- CMP-N-acetylneuraminate + alpha-N-Acetylneuraminyl-2,3-beta-D-galactosyl-R <=> CMP + H+ + alpha-N-Acetylneuraminyl-2,8-alpha-N-acetylneuraminyl-2,3-beta-D- galactosyl-R in the cytosol. CMP-N-acetylneuraminate:alpha-N-acetylneuraminyl-2,3-beta-D-galactoside alpha-2,8-N-acetylneuraminyltransferase (EC 2.4.99.8), encoded by 47715_._288_._peg_._2797.
- H2O + S-Methyl-3-phospho-1-thio-D-glycerate <=> Phosphate + H+ + S-Methyl-1-thio-D-glycerate in the cytosol. S-Methyl-3-phospho-1-thio-D-glycerate phosphohydrolase (EC 3.1.3.14), encoded by 47715_._288_._peg_._673.
- 24 UDP-glucose + Isohexadecanoyllipoteichoic acid (n=24), linked, unsubstituted <=> 24 UDP + Isohexadecanoyllipoteichoic acid (n=24), linked, glucose substituted in the cytosol. isohexadecanoyl-lipoteichoic acid synthesis (n=24), linked, glucose substituted (EC 2.4.1.52), encoded by 47715_._288_._peg_._1097 or 47715_._288_._peg_._1098 or 47715_._288_._peg_._2166 or 47715_._288_._peg_._2167 or 47715_._288_._peg_._2894 or 47715_._288_._peg_._2895.
- 3-Lysolecithin <=> 2-Lysolecithin in the cytosol. Lysolecithin 2,3-acylmutase (EC 5.4.1.1), encoded by 47715_._288_._peg_._435 or 47715_._288_._peg_._501.
- ATP + CoA + fa3 => PPi + AMP + fa3coa in the cytosol. FACOAL150(ISO) (EC 6.2.1.3), encoded by 47715_._288_._peg_._2001.
- NADP + CoA + GSH <=> NADPH + CoA-glutathione in the cytosol. CoA,glutathione:NADP+ oxidoreductase (disulfide-forming) (EC 1.8.1.10), encoded by 47715_._288_._peg_._1268.
- NAD + Dihydrolipoamide <=> NADH + H+ + Lipoamide in the cytosol. Dihydrolipoamide:NAD+ oxidoreductase (EC 1.8.1.4), encoded by 47715_._288_._peg_._59.
- 2-Oxoglutarate + H+ + Lipoamide <=> CO2 + S-Succinyldihydrolipoamide in the cytosol. 2-oxoglutarate:[dihydrolipoyllysine-residue succinyltransferase]-lipoyllysine 2-oxidoreductase (decarboxylating, acceptor-succinylating) (EC 1.2.4.2), encoded by 47715_._288_._peg_._902.
- ATP + 1,2-Diacyl-sn-glycerol didodecanoyl <=> ADP + 1,2-didodecanoyl-sn-glycerol 3-phosphate in the cytosol. diacylglycerol kinase (n-C12:0) (EC 2.7.1.107), encoded by 47715_._288_._peg_._2930.
- CTP + 1,2-didodecanoyl-sn-glycerol 3-phosphate <=> PPi + H+ + CDP-1,2-didodecanoylglycerol in the cytosol. CDP-diacylglycerol synthetase (n-C12:0) (EC 2.7.7.41), encoded by 47715_._288_._peg_._2859.
- H2O + cellobiose 6-phoshate => D-Glucose + D-glucose-6-phosphate in the cytosol. 6-phospho-beta-D-glucosyl-(1->4)-D-glucose 6-phosphoglucohydrolase (EC 3.2.1.86), encoded by (47715_._288_._peg_._1281 or 47715_._288_._peg_._1363 or 47715_._288_._peg_._1760 or 47715_._288_._peg_._2257 or 47715_._288_._peg_._2258 or 47715_._288_._peg_._343) or (47715_._288_._peg_._1281 or 47715_._288_._peg_._1363 or 47715_._288_._peg_._1760 or 47715_._288_._peg_._2257 or 47715_._288_._peg_._2258 or 47715_._288_._peg_._343).
- ATP + NH3 + Undecaprenyl-diphospho-N-acetylmuramoyl--N-acetylglucosamine-L-ala-D-glu-meso-2-6-diaminopimeloyl-D-ala-D-ala => ADP + Phosphate + H+ + Undecaprenyl-diphospho-N-acetylmuramoyl-(N-acetylglucosamine)-L-alanyl-D-glutaminyl-meso-2,6-diaminopimeloyl-D-alanyl-D-alanine in the cytosol. Undecaprenyl-diphospho-N-acetylmuramoyl-(N-acetylglucosamine)- (EC 6.3.1.2), encoded by 47715_._288_._peg_._2780.
- H2O + DKDI => H+ + DKH in the cytosol. rxn03931 (EC 3.7.1.-), encoded by 47715_._288_._peg_._1177.
- ATP + DKH <=> ADP + H+ + DKHP in the cytosol. ATP:5-dehydro-2-deoxy-D-gluconate 6-phosphotransferase, encoded by 47715_._288_._peg_._1178 and 47715_._288_._peg_._1179.
- AMP + Triphosphate <=> ADP + PPi in the cytosol. adenylate kinase (Inorganic triphosphate), encoded by 47715_._288_._peg_._1969.
- H2O + 5-Hydroxyisourate => CO2 + H+ + Allantoin in the cytosol. rxn04133, no gene assigned.
- DOC <=> 20-Hydroxy-3-oxopregn-4-en-21-al in the cytosol. 11-Deoxycorticosterone ketol-isomerase (EC 5.3.1.21), encoded by 47715_._288_._peg_._1747.
- H2O + Acetamide => NH3 + Acetate in the cytosol. Acetamide amidohydrolase (EC 3.5.1.4), encoded by 47715_._288_._peg_._1492.
- Malonyl-acyl-carrierprotein- + 8-methyl-nonanoyl-ACP => CO2 + ACP + 10-methyl-3-oxo-undecanoyl-ACP in the cytosol. 8-methyl-nonanoyl-ACP:malonyl-[acyl-carrier-protein] C-acyltransferase (decarboxylating) (EC 2.3.1.0), encoded by 47715_._288_._peg_._2329 and 47715_._288_._peg_._2334.
- H2O2 + trdrd => 2 H2O + trdox in the cytosol. hydrogen peroxide reductase (thioredoxin) (EC 1.11.1.-), encoded by Thioredoxin or Thioredoxin.
- H2O + Cystathionine => NH3 + Pyruvate + Homocysteine in the cytosol. Cystathionine L-homocysteine-lyase (deaminating) (EC 4.4.1.8), encoded by 47715_._288_._peg_._569.
- ATP + 1,2-Diisotetradecanoyl-sn-glycerol <=> ADP + 1,2-diisotetradecanoyl-sn-glycerol 3-phosphate in the cytosol. isotetradecanoyl-Diacylglycerol kinase (EC 2.7.1.107), encoded by 47715_._288_._peg_._2930.
- CTP + 1,2-diisotetradecanoyl-sn-glycerol 3-phosphate <=> PPi + H+ + CDP-1,2-diisotetradecanoylglycerol in the cytosol. isotetradecanoyl-phosphatidate cytidylyltransferase (EC 2.7.7.41), encoded by 47715_._288_._peg_._2859.
- S-Alkyl-L-cysteine S-oxide <=> Dehydroalanine + Alkyl sulfenate in the cytosol. S-Alkyl-L-cysteine S-oxide alkyl-sulfenate-lyase (EC 4.4.1.4), encoded by 47715_._288_._peg_._569.
- ATP + CoA + octadecenoate => PPi + AMP + Octadecenoyl-CoA in the cytosol. fatty-acid--CoA ligase (octadecenoate), encoded by 47715_._288_._peg_._2001.
- ATP + 1,2-Diacyl-sn-glycerol ditetradecanoyl <=> ADP + 1,2-ditetradecanoyl-sn-glycerol 3-phosphate in the cytosol. diacylglycerol kinase (n-C14:0) (EC 2.7.1.107), encoded by 47715_._288_._peg_._2930.
- CTP + 1,2-ditetradecanoyl-sn-glycerol 3-phosphate <=> PPi + H+ + CDP-1,2-ditetradecanoylglycerol in the cytosol. CDP-diacylglycerol synthetase (n-C14:0) (EC 2.7.7.41), encoded by 47715_._288_._peg_._2859.
- 2-Dehydropantoate <=> Formaldehyde + 3-Methyl-2-oxobutanoate in the cytosol. 2-dehydropantoate formaldehyde-lyase (3-methyl-2-oxobutanoate-forming) (EC 2.1.2.11, 4.1.2.12), encoded by 47715_._288_._peg_._2667.
- NAD + Formaldehyde + Mycothiol <=> NADH + H+ + S-Formylmycothiol in the cytosol. formaldehyde:NAD+ oxidoreductase (mycothiol-formylating) (EC 1.2.1.-, 1.2.1.66), encoded by 47715_._288_._peg_._1335.
- Malonyl-acyl-carrierprotein- + 10-methyl-undecanoyl-ACP => CO2 + ACP + 12-methyl-3-oxo-tridecanoyl-ACP in the cytosol. 10-methyl-undecanoyl-ACP:malonyl-[acyl-carrier-protein] C-acyltransferase (decarboxylating) (EC 2.3.1.0), encoded by 47715_._288_._peg_._2329 and 47715_._288_._peg_._2334.
- ATP + 1,2-Diacyl-sn-glycerol dihexadec-9-enoyl <=> ADP + 1,2-dihexadec-9-enoyl-sn-glycerol 3-phosphate in the cytosol. diacylglycerol kinase (n-C16:1) (EC 2.7.1.107), encoded by 47715_._288_._peg_._2930.
- CTP + 1,2-dihexadec-9-enoyl-sn-glycerol 3-phosphate <=> PPi + H+ + CDP-1,2-dihexadec-9-enoylglycerol in the cytosol. CDP-diacylglycerol synthetase (n-C16:1) (EC 2.7.7.41), encoded by 47715_._288_._peg_._2859.
- H2O + Adenosine 3-5-bisphosphate => Phosphate + AMP in the cytosol. Adenosine 3',5'-bisphosphate 3'-phosphohydrolase (EC 3.1.3.7), no gene assigned.
- H+ + Glycerophosphoethanolamine + ocdca => H2O + 2-Acyl-sn-glycero-3-phosphoethanolamine (n-C18:0) in the cytosol. Lysophospholipase L2 (2-acylglycerophosphoethanolamine, n-C18:0) (EC 3.1.1.5), no gene assigned.
- H+ + ocdca + 2-Acyl-sn-glycero-3-phosphoethanolamine (n-C18:0) => H2O + phosphatidylethanolamine dioctadecanoyl in the cytosol. Phospholipase A1 (phosphatidylethanolamine, n-C18:0) (periplasm) (EC 3.1.1.32), no gene assigned.
- UDP-glucose + 1,2-Diacyl-sn-glycerol dioctadecanoyl => UDP + Monoglucosyl-1,2 distearoylglycerol in the cytosol. stearoyl-UDP-glucosyltransferase (monoglucosyl), no gene assigned.
- UDP-glucose + Monoglucosyl-1,2 distearoylglycerol => UDP + Diglucosyl-1,2 distearoylglycerol in the cytosol. stearoyl-UDP-glucosyltransferase (diglucosyl), no gene assigned.
- 24 CDPglycerol + Diglucosyl-1,2 distearoylglycerol => 24 CMP + 24 H+ + Stearoyllipoteichoic acid (n=24), linked, unsubstituted in the cytosol. stearoyl-lipoteichoic acid synthesis (n=24), linked, unsubstituted (EC 2.7.8.12), no gene assigned.
- 24 UDP-glucose + Stearoyllipoteichoic acid (n=24), linked, unsubstituted <=> 24 UDP + Stearoyllipoteichoic acid (n=24), linked, glucose substituted in the cytosol. stearoyl-lipoteichoic acid synthesis (n=24), linked, glucose substituted (EC 2.4.1.52), encoded by 47715_._288_._peg_._1097 or 47715_._288_._peg_._1098 or 47715_._288_._peg_._2166 or 47715_._288_._peg_._2167 or 47715_._288_._peg_._2894 or 47715_._288_._peg_._2895.
- 24 ATP + 24 D-Alanine + Stearoyllipoteichoic acid (n=24), linked, unsubstituted => 24 PPi + 24 AMP + 48 H+ + Stearoyllipoteichoic acid (n=24), linked, D-alanine substituted in the cytosol. stearoyl-lipoteichoic acid synthesis (n=24), unlinked, D-alanine substituted, encoded by 47715_._288_._peg_._631.
- 24 UDP-N-acetylglucosamine + Stearoyllipoteichoic acid (n=24), linked, unsubstituted => 24 UDP + Stearoyllipoteichoic acid (n=24), linked, N-acetyl-D-glucosamine in the cytosol. stearoyl-lipoteichoic acid synthesis (n=24), linked, N-acetylglucosamine substituted (EC 2.7.8.-), no gene assigned.
- UDP-glucose + 1,2-Diisoheptadecanoyl-sn-glycerol => UDP + Monoglucosyl-1,2 diisoheptadecanoylglycerol in the cytosol. isoheptadecanoyl-UDP-glucosyltransferase (monoglucosyl), no gene assigned.
- UDP-glucose + Monoglucosyl-1,2 diisoheptadecanoylglycerol => UDP + Diglucosyl-1,2 diisoheptadecanoylglycerol in the cytosol. isoheptadecanoyl-UDP-glucosyltransferase (diglucosyl), no gene assigned.
- 24 CDPglycerol + Diglucosyl-1,2 diisoheptadecanoylglycerol => 24 CMP + 24 H+ + Isoheptadecanoyllipoteichoic acid (n=24), linked, unsubstituted in the cytosol. isoheptadecanoyl-lipoteichoic acid synthesis (n=24), linked, unsubstituted (EC 2.7.8.12), no gene assigned.
- 24 UDP-glucose + Isoheptadecanoyllipoteichoic acid (n=24), linked, unsubstituted <=> 24 UDP + Isoheptadecanoyllipoteichoic acid (n=24), linked, glucose substituted in the cytosol. isoheptadecanoyl-lipoteichoic acid synthesis (n=24), linked, glucose substituted (EC 2.4.1.52), encoded by 47715_._288_._peg_._1097 or 47715_._288_._peg_._1098 or 47715_._288_._peg_._2166 or 47715_._288_._peg_._2167 or 47715_._288_._peg_._2894 or 47715_._288_._peg_._2895.
- 24 ATP + 24 D-Alanine + Isoheptadecanoyllipoteichoic acid (n=24), linked, unsubstituted => 24 PPi + 24 AMP + 48 H+ + Isoheptadecanoyllipoteichoic acid (n=24), linked, D-alanine substituted in the cytosol. isoheptadecanoyl-lipoteichoic acid synthesis (n=24), unlinked, D-alanine substituted, encoded by 47715_._288_._peg_._631.
- 24 UDP-N-acetylglucosamine + Isoheptadecanoyllipoteichoic acid (n=24), linked, unsubstituted => 24 UDP + Isoheptadecanoyllipoteichoic acid (n=24), linked, N-acetyl-D-glucosamine in the cytosol. isoheptadecanoyl-lipoteichoic acid synthesis (n=24), linked, N-acetylglucosamine substituted (EC 2.7.8.-), no gene assigned.
- H+ + ocdca + Glycerophosphoglycerol => H2O + 1-Acyl-sn-glycero-3-phosphoglycerol octadecanoyl in the cytosol. Lysophospholipase L1 (2-acylglycerophosphoglycerol, n-C18:0) (periplasm) (EC 3.1.1.5), no gene assigned.
- H+ + ocdca + 1-Acyl-sn-glycero-3-phosphoglycerol octadecanoyl => H2O + Phosphatidylglycerol dioctadecanoyl in the cytosol. Phospholipase A2 (phosphatidylglycerol, n-C18:0) (periplasm) (EC 3.1.1.4), no gene assigned.
- 2 Phosphatidylglycerol dioctadecanoyl => Glycerol + Stearoylcardiolipin (B. subtilis) in the cytosol. stearoyl-cardiolipin synthase, no gene assigned.
- O2 + 2-Octaprenyl-6-methoxyphenol => H2O + 2-Octaprenyl-6-methoxy-1,4-benzoquinone in the cytosol. 2-octaprenyl-6-methoxyphenol hydroxylase, no gene assigned.
- O2 + 2 2-Octaprenylphenol => 2 2-Octaprenyl-6-hydroxyphenol in the cytosol. 2-octaprenylphenol hydroxylase, no gene assigned.
- H2O + 30 UDP-glucose + 30 UDP-N-acetyl-D-galactosamine => 30 UDP + 30 H+ + 30 UMP + tcam in the cytosol. TECA4S, no gene assigned.
- 45 CDPglycerol + N-Acetyl-beta-D-mannosaminyl-1,4-N-acetyl-D- glucosaminyldiphosphoundecaprenol => 45 CMP + 45 H+ + Prenol-45n teichoic acid in the cytosol. CDP-glycerol:poly(glycerophosphate) glycerophosphotransferase (EC 2.7.8.12), no gene assigned.
- 45 UDP-glucose + Prenol-45n teichoic acid <=> 45 UDP + Prenol-45n teichoic acid-glucose substituted in the cytosol. Poly(glycerol-phosphate) alpha-glucosyltransferase (EC 2.4.1.52), encoded by 47715_._288_._peg_._1097 or 47715_._288_._peg_._1098 or 47715_._288_._peg_._2166 or 47715_._288_._peg_._2167 or 47715_._288_._peg_._2894 or 47715_._288_._peg_._2895.
- 45 ATP + 45 D-Alanine + Prenol-45n teichoic acid => 45 PPi + 45 AMP + 90 H+ + Prenol-45n teichoic acid-alanine substituted in the cytosol. D-alanine-poly(phosphoribitol) ligase (EC 6.1.1.13), encoded by 47715_._288_._peg_._631 and 47715_._288_._peg_._633 and 47715_._288_._peg_._634.
- UDP-glucose + 1,2-Dianteisoheptadecanoyl-sn-glycerol => UDP + Monoglucosyl-1,2 dianteisoheptadecanoylglycerol in the cytosol. anteisoheptadecanoyl-UDP-glucosyltransferase (monoglucosyl), no gene assigned.
- UDP-glucose + Monoglucosyl-1,2 dianteisoheptadecanoylglycerol => UDP + Diglucosyl-1,2 dianteisoheptadecanoylglycerol in the cytosol. anteisoheptadecanoyl-UDP-glucosyltransferase (diglucosyl), no gene assigned.
- 24 CDPglycerol + Diglucosyl-1,2 dianteisoheptadecanoylglycerol => 24 CMP + 24 H+ + Anteisoheptadecanoyllipoteichoic acid (n=24), linked, unsubstituted in the cytosol. anteisoheptadecanoyl-lipoteichoic acid synthesis (n=24), linked, unsubstituted (EC 2.7.8.12), no gene assigned.
- 24 UDP-glucose + Anteisoheptadecanoyllipoteichoic acid (n=24), linked, unsubstituted <=> 24 UDP + Anteisoheptadecanoyllipoteichoic acid (n=24), linked, glucose substituted in the cytosol. anteisoheptadecanoyl-lipoteichoic acid synthesis (n=24), linked, glucose substituted (EC 2.4.1.52), encoded by 47715_._288_._peg_._1097 or 47715_._288_._peg_._1098 or 47715_._288_._peg_._2166 or 47715_._288_._peg_._2167 or 47715_._288_._peg_._2894 or 47715_._288_._peg_._2895.
- 24 ATP + 24 D-Alanine + Anteisoheptadecanoyllipoteichoic acid (n=24), linked, unsubstituted => 24 PPi + 24 AMP + 48 H+ + Anteisoheptadecanoyllipoteichoic acid (n=24), linked, D-alanine substituted in the cytosol. anteisoheptadecanoyl-lipoteichoic acid synthesis (n=24), unlinked, D-alanine substituted, encoded by 47715_._288_._peg_._631.
- 24 UDP-N-acetylglucosamine + Anteisoheptadecanoyllipoteichoic acid (n=24), linked, unsubstituted => 24 UDP + Anteisoheptadecanoyllipoteichoic acid (n=24), linked, N-acetyl-D-glucosamine in the cytosol. anteisoheptadecanoyl-lipoteichoic acid synthesis (n=24), linked, N-acetylglucosamine substituted (EC 2.7.8.-), no gene assigned.
- S-Adenosyl-L-methionine + Tetrahydropteroyltri-L-glutamate => S-Adenosyl-homocysteine + H+ + 5-Methyltetrahydropteroyltri-L-glutamate in the cytosol. Methyltransferase (EC 2.1.1.-), encoded by 47715_._288_._peg_._827.
- S-Adenosyl-homocysteine + H+ + Menaquinone 7 => S-Adenosyl-L-methionine + 2dmmq7 in the cytosol. S-adenosylmethione:2-demthylmenaquinone methyltransferase (menaquinone 7), no gene assigned.
- NADH + CO2 + PPi + H+ + 2dmmq7 => NAD + 1-4-Dihydroxy-2-naphthoate + all-trans-Heptaprenyl diphosphate in the cytosol. 1,4-dihydroxy-2-naphthoate octaprenyltransferase, no gene assigned.
- ATP + H2CO3 + Holo-[carboxylase] <=> ADP + Phosphate + H+ + Carboxybiotin-carboxyl-carrier protein in the cytosol. biotin-carboxyl-carrier-protein:carbon-dioxide ligase (ADP-forming) (EC 6.3.4.14), encoded by 47715_._288_._peg_._2335 and 47715_._288_._peg_._2337.
- Acetyl-CoA + Carboxybiotin-carboxyl-carrier protein => Malonyl-CoA + Holo-[carboxylase] in the cytosol. Acetyl-CoA:carbon-dioxide ligase (ADP-forming) (EC 6.4.1.2), encoded by 47715_._288_._peg_._2338 and 47715_._288_._peg_._2339.
- ADPglucose + glycogen(n-1) <=> ADP + Glycogen in the cytosol. glycogen synthase (ADPGlc) (EC 2.4.1.21), encoded by 47715_._288_._peg_._2430.
- Phosphate + Glycogen <=> Glucose-1-phosphate + glycogen(n-1) in the cytosol. 1,4-alpha-glucan-branching enzyme, encoded by 47715_._288_._peg_._2431.